Lipopolysaccharide biosynthesis in an organism or community that the file does not name
Subsystem of PS_utrecht_gapfilled_RCH2-TRHL-2 (NJPBioInfoProjects/bf768_final_project_psimiae_database), a genome-scale metabolic model of an organism or community that the file does not name. It holds 18 reactions and 4 genes.
The model file names no subsystems; reactions are grouped by the subsystem or pathway that their identifiers have in BiGG, VMH, KEGG or MetaCyc, so a group may be only a fragment of its pathway.

reaction | equation | compartment | EC | gene rule | PMID
(R)-3-Hydroxytetradecanoly-[acyl-carrier-protein]:UDP-N-acetyl-glucosamine 3-O-(3-hydroxytetradecanoyl)transferase | UDP-N-acetylglucosamine + H+ + HMA => UDP-3-O-(beta-hydroxymyristoyl)-N-acetylglucosamine + ACP | cytosol | 2.3.1.129 | PS417_02110 and PS417_02105 and PS417_24515 and PS417_21435 | -
UDP-3-O-[(3R)-3-hydroxymyristoyl]-N-acetylglucosamine amidohydrolase | H2O + UDP-3-O-(beta-hydroxymyristoyl)-N-acetylglucosamine => UDP-3-O-(beta-hydroxymyristoyl)-D-glucosamine + Acetate | cytosol | 3.5.1.108 | - | -
(3R)-3-hydroxymyristoyl-[acyl-carrier protein]:UDP-3-O-[(3R)-3-hydroxymyristoyl]-alpha-D-glucosamine N-acetyltransferase | UDP-3-O-(beta-hydroxymyristoyl)-D-glucosamine + HMA => UDP-2,3-bis(3-hydroxytetradecanoyl)glucosamine + ACP | cytosol | 2.3.1.191 | - | -
UDP-2,3-bis(3-hydroxytetradecanoyl)glucosamine:2,3-bis-(3-hydroxytetradecanoyl)-alpha-D-glucosaminyl-1-phosphate 2,3-bis(3-hydroxytetradecanoyl)-glucosaminyltransferase | UDP-2,3-bis(3-hydroxytetradecanoyl)glucosamine + Lipid X => Lipid A disaccharide + UDP | cytosol | 2.4.1.182 | - | -
ATP:2,3,2',3'-tetrakis(3-hydroxytetradecanoyl)-D-glucosaminyl-beta-D-1,6-glucosaminyl-alpha-phosphate 4-O'-phosphotransferase | ATP + Lipid A disaccharide => H+ + ADP + Lipid IV(A) | cytosol | 2.7.1.130 | - | -
CMP-3-deoxy-D-manno-oct-2-ulosonate:lipid IVA 3-deoxy-D-manno-oct-2-ulosonate transferase | Lipid IV(A) + CMP-KDO => KDO-lipid IV(A) + CMP + H+ | cytosol | 2.4.99.12 | - | -
CMP-3-deoxy-D-manno-oct-2-ulosonate:(KDO)-lipid IVA 3-deoxy-D-manno-oct-2-ulosonate transferase | KDO-lipid IV(A) + CMP-KDO => kdo2-lipid iva + CMP + H+ | cytosol | 2.4.99.13 | - | -
Endotoxin Synthesis (lauroyl transferase) | kdo2-lipid iva + Dodecanoyl-ACP => Lauroyl-KDO2-lipid IV(A) + ACP | cytosol | 2.3.1.241, 2.3.1.- | - | -
Endotoxin Synthesis (myristoyl transferase) | Myristoyl-ACP + Lauroyl-KDO2-lipid IV(A) => ACP + kdo2-lipid a | cytosol | 2.3.1.- | - | -
UDP-2,3-bis[(3R)-3-hydroxymyristoyl]-alpha-D-glucosamine 2,3-bis[(3R)-3-hydroxymyristoyl]-beta-D-glucosaminyl 1-phosphate phosphohydrolase | UDP-2,3-bis(3-hydroxytetradecanoyl)glucosamine + H2O => UMP + Lipid X + 2 H+ | cytosol | 3.6.1.54 | - | -
phosphoenolpyruvate:D-arabinose-5-phosphate C-(1-carboxyvinyl)transferase (phosphate-hydrolysing, 2-carboxy-2-oxoethyl-forming) | D-Arabinose5-phosphate + H2O + Phosphoenolpyruvate => Phosphate + 3-Deoxy-D-manno-octulosonate8-phosphate | cytosol | 2.5.1.55, 4.1.2.16 | - | -
3-Deoxy-D-manno-octulosonate-8-phosphate 8-phosphohydrolase | H2O + 3-Deoxy-D-manno-octulosonate8-phosphate => KDO + Phosphate | cytosol | 3.1.3.45 | - | -
CTP:3-deoxy-D-manno-octulosonate cytidylyltransferase | CTP + KDO => CMP-KDO + PPi + H+ | cytosol | 2.7.7.38 | - | -
D-glycero-beta-D-manno-heptose-7-phosphate aldose-ketose-isomerase | Sedoheptulose7-phosphate => D-Glycero-D-manno-heptose7-phosphate | cytosol | 5.3.1.28 | - | -
ATP:D-glycero-beta-D-manno-heptose 7-phosphate 1-phosphotransferase | ATP + D-Glycero-D-manno-heptose7-phosphate => H+ + ADP + D-Glycero-D-manno-heptose1-7-bisphosphate | cytosol | 2.7.1.167 | - | -
D-glycero-beta-D-manno-heptose 1,7-bisphosphate 7-phosphohydrolase | D-Glycero-D-manno-heptose1-7-bisphosphate + H2O => D-Glycero-D-manno-heptose1-phosphate + Phosphate | cytosol | 3.1.3.82 | - | -
ATP:D-glycero-beta-D-manno-heptose 1-phosphate adenylyltransferase | D-Glycero-D-manno-heptose1-phosphate + ATP => ADP-D-glycero-D-manno-heptose + PPi | cytosol | 2.7.7.70 | - | -
ADP-D-glycero-D-manno-heptose 6-epimerase | ADP-D-glycero-D-manno-heptose => ADP-L-glycero-D-manno-heptose | cytosol | 5.1.3.20 | - | -

Genes: PS417_02110, PS417_02105, PS417_24515, PS417_21435